One subsystem of lista-GEM (LabFisUFV/lista-GEM), a genome-scale metabolic model of an organism or community that the file does not name: 4 reactions and 5 genes.
The model file names no subsystems; reactions are grouped by the subsystem or pathway that their identifiers have in BiGG, VMH, KEGG or MetaCyc, so a group may be only a fragment of its pathway.

1. acetyl-CoA C-acetyltransferase, EC 2.3.1.9
   2 acetyl-CoA -> acetoacetyl-CoA + CoA  (cytoplasm)
   Genes: ODQ70042.1 or ODQ73140.1 or ODQ74452.1 or ODQ76795.1
   Note: Included by getModelFromHomology

2. hydroxymethylglutaryl CoA synthase, EC 2.3.3.10
   acetoacetyl-CoA + acetyl-CoA + H2O -> 3-hydroxy-3-methylglutaryl-CoA + CoA + H+  (cytoplasm)
   Genes: ODQ73086.1
   Note: Included by getModelFromHomology

3. acetyl-CoA C-acetyltransferase, EC 2.3.1.9
   2 acetyl-CoA -> acetoacetyl-CoA + CoA  (mitochondrion)
   Genes: ODQ70042.1 or ODQ73140.1 or ODQ74452.1 or ODQ76795.1
   Note: Included by getModelFromHomology

4. hydroxymethylglutaryl CoA synthase, EC 2.3.3.10
   acetoacetyl-CoA + acetyl-CoA + H2O -> 3-hydroxy-3-methylglutaryl-CoA + CoA + H+  (mitochondrion)
   Genes: ODQ73086.1
   Note: Included by getModelFromHomology

Genes: ODQ70042.1, ODQ73140.1, ODQ74452.1, ODQ76795.1, ODQ73086.1

Subsystem: Synthesis and degradation of ketone bodies